Cardiolipin Biosynthesis CL(10:0/i-21:0/i-22:0/25:0) (SMP0256782)

Organism: Mus musculus
Category: Metabolite Pathway / Metabolic

Summary:
Cardiolipin (CL) is an important component of the inner mitochondrial membrane where it constitutes about 20% of the total lipid composition. It is essential for the optimal function of numerous enzymes that are involved in mitochondrial energy metabolism (Wikipedia). Cardiolipin biosynthesis occurs mainly in the mitochondria, but there also exists an alternative synthesis route for CDP-diacylglycerol that takes place in the endoplasmic reticulum. This second route may supplement this pathway. All membrane-localized enzymes are coloured dark green in the image. First, dihydroxyacetone phosphate (or glycerone phosphate) from glycolysis is used by the cytosolic enzyme glycerol-3-phosphate dehydrogenase [NAD(+)] to synthesize sn-glycerol 3-phosphate. Second, the mitochondrial outer membrane enzyme glycerol-3-phosphate acyltransferase esterifies an acyl-group to the sn-1 position of sn-glycerol 3-phosphate to form 1-acyl-sn-glycerol 3-phosphate (lysophosphatidic acid or LPA). Third, the enzyme 1-acyl-sn-glycerol-3-phosphate acyltransferase converts LPA into phosphatidic acid (PA or 1,2-diacyl-sn-glycerol 3-phosphate) by esterifying an acyl-group to the sn-2 position of the glycerol backbone. PA is then transferred to the inner mitochondrial membrane to continue cardiolipin synthesis. Fourth, magnesium-dependent phosphatidate cytidylyltransferase catalyzes the conversion of PA into CDP-diacylglycerol. Fifth, CDP-diacylglycerol--glycerol-3-phosphate 3-phosphatidyltransferase synthesizes phosphatidylglycerophosphate (PGP). Sixth, phosphatidylglycerophosphatase and protein-tyrosine phosphatase dephosphorylates PGP to form phosphatidylglycerol (PG). Last, cardiolipin synthase catalyzes the synthesis of cardiolipin by transferring a phosphatidyl group from a second CDP-diacylglycerol to PG. It requires a divalent metal cation cofactor.

References:
PMID 3027100, PMID 3755721, PMID 3015943, PMID 1721057, PMID 16682971, PMID 16141072